Selenocompound metabolism in Streptococcus mutans B04Sm5
Subsystem of 1225197.5 (emmamglass/PATHGENN), a genome-scale metabolic model of Streptococcus mutans B04Sm5. It holds 6 reactions and 18 genes.
The model file names no subsystems; reactions are grouped by the subsystem or pathway that their identifiers have in BiGG, VMH, KEGG or MetaCyc, so a group may be only a fragment of its pathway.
The model names genes by KEGG entries, such as gur:Gura_3828. These are probably homologs, not this organism's own genes.

- Selenate + ATP ⇌ PPi + Adenylylselenate in the cytosol. ATP:selenate adenylyltransferase (EC 2.7.7.4), encoded by gur:Gura_3828 or fer:FNB15_04195 or bvl:BF3285c1_0489 or gao:A2G06_08380 or gdj:Gdia_3126.
- Selenite + 3 NADPH + 4 H+ ⇌ Selenide + 3 H2O + 3 NADP in the cytosol. Hydrogen selenide:NADP+ oxidoreductase (EC 1.8.1.-, 1.8.1.9), encoded by smu:SMU_463 or ran:Riean_0106 or taci:TDSAC_0959 or cln:UPTC3659_1133 or lfs:HFV01_06515 or hcv:FTV88_2844 or bprc:D521_1445.
- Methylselenic acid + 2 NADPH + 3 H+ ⇌ Methaneselenol + 2 H2O + 2 NADP in the cytosol. methaneselenol:NADP+ oxidoreductase (EC 1.8.1.9), encoded by smu:SMU_463 or ran:Riean_0106 or taci:TDSAC_0959 or cln:UPTC3659_1133 or lfs:HFV01_06515 or hcv:FTV88_2844 or bprc:D521_1445.
- Selenocysteine + O-Phosphorylhomoserine ⇌ Phosphate + Selenocystathionine in the cytosol. O-phosphorylhomoserine phosphate-lyase (adding selenocysteine) (EC 2.5.1.48), encoded by smc:SmuNN2025_0442.
- Selenocystathionine + H2O ⇌ Selenohomocysteine + NH3 + Pyruvate in the cytosol. Selenocystathionine L-homocysteine-lyase (deaminating) (EC 4.4.1.8), encoded by smj:SMULJ23_0459 or fpe:Ferpe_0257.
- 5-Methyltetrahydropteroyltri-L-glutamate + Selenohomocysteine ⇌ Tetrahydropteroyltri-L-glutamate + Selenomethionine in the cytosol. 5-methyltetrahydropteroyltri-L-glutamate:L-selenohomocysteine Se-methyltransferase (EC 2.1.1.13, 2.1.1.14), encoded by smu:SMU_873 or daa:AKL17_2636 or smc:SmuNN2025_0623.